KBase model GCF_000968195.1: Lipopolysaccharide biosynthesis
Organism: Xenorhabdus doucetiae
18 reactions and 14 genes.
The model file names no subsystems; reactions are grouped by the subsystem or pathway that their identifiers have in BiGG, VMH, KEGG or MetaCyc, so a group may be only a fragment of its pathway.

1. phosphoenolpyruvate:D-arabinose-5-phosphate C-(1-carboxyvinyl)transferase (phosphate-hydrolysing, 2-carboxy-2-oxoethyl-forming), EC 2.5.1.55, 4.1.2.16
   H2O + Phosphoenolpyruvate + D-Arabinose5-phosphate → Phosphate + 3-Deoxy-D-manno-octulosonate8-phosphate  (cytosol)
   Genes: XDD1_RS09275

2. 3-Deoxy-D-manno-octulosonate-8-phosphate 8-phosphohydrolase, EC 3.1.3.45
   H2O + 3-Deoxy-D-manno-octulosonate8-phosphate → Phosphate + KDO  (cytosol)
   Genes: XDD1_RS16295

3. CTP:3-deoxy-D-manno-octulosonate cytidylyltransferase, EC 2.7.7.38
   CTP + KDO → PPi + H+ + CMP-KDO  (cytosol)
   Genes: XDD1_RS07300

4. CMP-3-deoxy-D-manno-oct-2-ulosonate:(KDO)-lipid IVA 3-deoxy-D-manno-oct-2-ulosonate transferase, EC 2.4.99.13
   CMP-KDO + KDO-lipid IV(A) ⇌ CMP + H+ + kdo2-lipid iva  (cytosol)
   Genes: XDD1_RS00680

5. Endotoxin Synthesis (lauroyl transferase), EC 2.3.1.-, 2.3.1.241
   kdo2-lipid iva + Dodecanoyl-ACP → Lauroyl-KDO2-lipid IV(A) + ACP  (cytosol)
   Genes: XDD1_RS07920 and XDD1_RS09575

6. Endotoxin Synthesis (myristoyl transferase), EC 2.3.1.-
   Lauroyl-KDO2-lipid IV(A) + Myristoyl-ACP → kdo2-lipid a + ACP  (cytosol)

7. CMP-3-deoxy-D-manno-oct-2-ulosonate:lipid IVA 3-deoxy-D-manno-oct-2-ulosonate transferase, EC 2.4.99.12
   CMP-KDO + Lipid IV(A) ⇌ CMP + H+ + KDO-lipid IV(A)  (cytosol)
   Genes: XDD1_RS00680

8. (R)-3-Hydroxytetradecanoly-[acyl-carrier-protein]:UDP-N-acetyl-glucosamine 3-O-(3-hydroxytetradecanoyl)transferase, EC 2.3.1.129
   UDP-N-acetylglucosamine + H+ + HMA → UDP-3-O-(beta-hydroxymyristoyl)-N-acetylglucosamine + ACP  (cytosol)
   Genes: XDD1_RS15210

9. UDP-3-O-[(3R)-3-hydroxymyristoyl]-N-acetylglucosamine amidohydrolase, EC 3.5.1.108
   H2O + UDP-3-O-(beta-hydroxymyristoyl)-N-acetylglucosamine ⇌ Acetate + UDP-3-O-(beta-hydroxymyristoyl)-D-glucosamine  (cytosol)
   Genes: XDD1_RS13920

10. (3R)-3-hydroxymyristoyl-[acyl-carrier protein]:UDP-3-O-[(3R)-3-hydroxymyristoyl]-alpha-D-glucosamine N-acetyltransferase, EC 2.3.1.191
   UDP-3-O-(beta-hydroxymyristoyl)-D-glucosamine + HMA → UDP-2,3-bis(3-hydroxytetradecanoyl)glucosamine + ACP  (cytosol)
   Genes: XDD1_RS15220

11. UDP-2,3-bis(3-hydroxytetradecanoyl)glucosamine:2,3-bis-(3-hydroxytetradecanoyl)-alpha-D-glucosaminyl-1-phosphate 2,3-bis(3-hydroxytetradecanoyl)-glucosaminyltransferase, EC 2.4.1.182
   UDP-2,3-bis(3-hydroxytetradecanoyl)glucosamine + Lipid X ⇌ UDP + Lipid A disaccharide  (cytosol)
   Genes: XDD1_RS15205

12. ATP:2,3,2',3'-tetrakis(3-hydroxytetradecanoyl)-D-glucosaminyl-beta-D-1,6-glucosaminyl-alpha-phosphate 4-O'-phosphotransferase, EC 2.7.1.130
   ATP + Lipid A disaccharide ⇌ ADP + H+ + Lipid IV(A)  (cytosol)
   Genes: XDD1_RS07290

13. UDP-2,3-bis[(3R)-3-hydroxymyristoyl]-alpha-D-glucosamine 2,3-bis[(3R)-3-hydroxymyristoyl]-beta-D-glucosaminyl 1-phosphate phosphohydrolase, EC 3.6.1.54
   H2O + UDP-2,3-bis(3-hydroxytetradecanoyl)glucosamine → 2 H+ + UMP + Lipid X  (cytosol)
   Genes: XDD1_RS04360

14. D-glycero-beta-D-manno-heptose-7-phosphate aldose-ketose-isomerase, EC 5.3.1.28
   Sedoheptulose7-phosphate → D-Glycero-D-manno-heptose7-phosphate  (cytosol)

15. ATP:D-glycero-beta-D-manno-heptose 7-phosphate 1-phosphotransferase, EC 2.7.1.167
   ATP + D-Glycero-D-manno-heptose7-phosphate → ADP + H+ + D-Glycero-D-manno-heptose1-7-bisphosphate  (cytosol)

16. D-glycero-beta-D-manno-heptose 1,7-bisphosphate 7-phosphohydrolase, EC 3.1.3.82
   H2O + D-Glycero-D-manno-heptose1-7-bisphosphate → Phosphate + D-Glycero-D-manno-heptose1-phosphate  (cytosol)
   Genes: XDD1_RS15130

17. ATP:D-glycero-beta-D-manno-heptose 1-phosphate adenylyltransferase, EC 2.7.7.70
   ATP + D-Glycero-D-manno-heptose1-phosphate → PPi + ADP-D-glycero-D-manno-heptose  (cytosol)

18. ADP-D-glycero-D-manno-heptose 6-epimerase, EC 5.1.3.20
   ADP-D-glycero-D-manno-heptose ⇌ ADP-L-glycero-D-manno-heptose  (cytosol)
   Genes: XDD1_RS00735

Genes: XDD1_RS07290, XDD1_RS09275, XDD1_RS16295, XDD1_RS15130, XDD1_RS15205, XDD1_RS15220, XDD1_RS13920, XDD1_RS07300, XDD1_RS07920, XDD1_RS09575, XDD1_RS00680, XDD1_RS15210, XDD1_RS04360, XDD1_RS00735